One subsystem of 1491.662 (emmamglass/PATHGENN), a genome-scale metabolic model of Clostridium botulinum: 8 reactions and 12 genes.
The model file names no subsystems; reactions are grouped by the subsystem or pathway that their identifiers have in BiGG, VMH, KEGG or MetaCyc, so a group may be only a fragment of its pathway.
Identifiers like slac:SKTS_14590 are KEGG genes, often of other species, which seem to stand in for this genome's matching genes.

reaction | equation | compartment | EC | gene rule | PMID
Udp-N-Acetylmuramoyl-L-Alanyl-D-Glutamyl-L-Lysine:Alanyl-D-Alanine Ligase (Adp-Forming) | UDP-N-acetylmuramoyl-L-alanyl-D-glutamyl-L-lysine + ATP + Ala-Ala <=> UDP-N-acetylmuramoyl-L-alanyl-D-glutamyl-L-lysyl-D-alanyl-D-alanine + ADP + Phosphate + H+ | cytosol | 6.3.2.10 | slac:SKTS_14590 or cbf:CLI_1542 or hmo:HM1_1592 or halk:CUU95_12670 | -
Undecaprenyl-diphosphate phosphohydrolase | Bactoprenyl diphosphate + H2O => Undecaprenylphosphate + Phosphate + 2 H+ | cytosol | 3.6.1.27 | pce:PECL_1186 or cbo:CBO0414 or cby:CLM_0388 or cby:CLM_0418 | -
Udpmurac(Oyl-L-Ala-D-Gamma-Glu-L-Lys-D-Ala-D-Ala):Undecaprenyl-Phosphate Phospho-N-Acetylmuramoyl-Pentapeptide-Transferase | UDPMurAc(oyl-L-Ala-D-gamma-Glu-L-Lys-D-Ala-D-Ala) + Undecaprenylphosphate <=> MurAc(oyl-L-Ala-D-gamma-Glu-L-Lys-D-Ala-D-Ala)-diphospho- undecaprenol + UMP | cytosol | 2.7.8.13 | cbo:CBO1459 or cba:CLB_0923 | -
Udp-N-Acetylmuramoyl-L-Alanyl-Gamma-D-Glutamyl-Meso-2,6-Diaminopimeloyl-D-Alanyl-D-Alanine:Undecaprenyl-Phosphate Phospho-N-Acetylmuramoyl-Pentapeptide-Transferase | Undecaprenylphosphate + UDP-N-acetylmuramoyl-L-alanyl-D-glutamyl-6-carboxy-L-lysyl-D-alanyl- D-alanine <=> Undecaprenyl-diphospho-N-acetylmuramoyl-L-alanyl-D-glutamyl-meso-2-6-diaminopimeloyl-D-alanyl-D-alanine + UMP | cytosol | 2.7.8.13 | cbo:CBO1459 or cba:CLB_0923 | -
Udp-N-Acetyl-D-Glucosamine:Undecaprenyl-Diphospho-N-Acetylmuramoyl-L-Alanyl-Gamma-D-Glutamyl-Meso-2,6-Diaminopimeloyl-D-Alanyl-D-Alanine 4-Beta-N-Acetylglucosaminlytransferase | Undecaprenyl-diphospho-N-acetylmuramoyl-L-alanyl-D-glutamyl-meso-2-6-diaminopimeloyl-D-alanyl-D-alanine + UDP-N-acetylglucosamine <=> Undecaprenyl-diphospho-N-acetylmuramoyl--N-acetylglucosamine-L-ala-D-glu-meso-2-6-diaminopimeloyl-D-ala-D-ala + UDP | cytosol | 2.4.1.227 | lxy:O159_16300 or cbj:H04402_02841 | -
Udp-N-Acetyl-D-Glucosamine:N-Acetyl-Alpha-D-Muramyl(Oyl-L-Ala-Gamma-D-Glu-L-Lys-D-Ala-D-Ala)-Diphosphoundecaprenol 4-Beta-N-Acetylglucosaminlytransferase | UDP-N-acetylglucosamine + MurAc(oyl-L-Ala-D-gamma-Glu-L-Lys-D-Ala-D-Ala)-diphospho- undecaprenol <=> Undecaprenyl-diphospho-N-acetylmuramoyl-(N-acetylglucosamine)-L-alanyl-gamma-D-glutamyl-L-lysyl-D-alanyl-D-alanine + UDP | cytosol | 2.4.1.227 | lxy:O159_16300 or cbj:H04402_02841 | -
UDP-N-acetylmuramoyl-L-alanyl-D-glutamate:L-lysine ligase | ATP + L-Lysine + UDP-N-acetylmuramoyl-L-alanyl-D-glutamate => UDP-N-acetylmuramoyl-L-alanyl-gamma-D-glutamyl-L-lysine + ADP + Phosphate + H+ | cytosol | 6.3.2.7 | - | -
UDP-N-acetylmuramoyl-L-alanyl-D-glutamyl-L-lysine:alanyl-D-alanine | UDP-N-acetylmuramoyl-L-alanyl-gamma-D-glutamyl-L-lysine + ATP + Ala-Ala => UDPMurAc(oyl-L-Ala-D-gamma-Glu-L-Lys-D-Ala-D-Ala) + ADP + Phosphate + H+ | cytosol | 6.3.2.10 | - | -

Subsystem: Peptidoglycan biosynthesis